Path2Models BMID000000142274: Biosynthesis of unsaturated fatty acids
Organism: Chlamydia trachomatis G/SotonG1
7 reactions and 4 genes.
The model assigns no subsystems; reactions are grouped by the KEGG pathway of their KEGG reaction, so a group may be only a fragment of its pathway. Arrows are two-way because the pipeline did not curate directions.

1. R07765, EC 1.3.1.93
   H(+) + NADH(2-) + (2E)-Octadecenoyl-[acp] ⇌ Octadecanoyl-[acyl-carrier protein] + NAD(+)  (intracellular)
   Genes: SOTONG1_00105

2. R07764, EC 4.2.1.134
   H2O + (2E)-Octadecenoyl-[acp] ⇌ 3-Hydroxyoctadecanoyl-[acp]  (intracellular)
   Genes: SOTONG1_00564

3. R07763, EC 1.1.1.100
   H(+) + 3-Oxostearoyl-[acp] + NADPH ⇌ 3-Hydroxyoctadecanoyl-[acp] + NADP(+)  (intracellular)
   Genes: SOTONG1_00246

4. R07759, EC 1.1.1.-, 1.1.1.211, 1.1.1.330
   H(+) + 3-oxooctadecanoyl-CoA(4-) + NADPH ⇌ 3-hydroxyoctadecanoyl-CoA(4-) + NADP(+)  (intracellular)
   Genes: SOTONG1_00246

5. R07762, EC 2.3.1.179, 2.3.1.199, 2.3.1.41
   CO(2) + 3-Oxostearoyl-[acp] + holo-[acyl-carrier protein] ⇌ carboxyacetyl-[acyl-carrier protein] + palmitoyl-[acyl-carrier protein]  (intracellular)
   Genes: SOTONG1_00824

6. Stearoyl-CoA hydrolase, EC 3.1.2.2, 3.1.2.20
   H2O + stearoyl-CoA(4-) ⇌ H(+) + CoA + stearate  (intracellular)

7. Palmitoyl-CoA hydrolase, EC 3.1.2.2, 3.1.2.22
   H2O + palmitoyl-CoA ⇌ H(+) + palmitate + CoA  (intracellular)

Genes: SOTONG1_00105, SOTONG1_00564, SOTONG1_00824, SOTONG1_00246